Lactobacillus brevis ATCC 14869 = DSM 20054 (Tjmoutinho/Lactobacillus): Drug metabolism - cytochrome P450
Organism: Levilactobacillus brevis ATCC 14869 = DSM 20054
3 reactions and 6 genes.
The model file names no subsystems; reactions are grouped by the subsystem or pathway that their identifiers have in BiGG, VMH, KEGG or MetaCyc, so a group may be only a fragment of its pathway.

- NAD + 4-Hydroxy-5-phenyltetrahydro-1,3-oxazin-2-one ⇌ NADH + H+ + 5-Phenyl-1,3-oxazinane-2,4-dione in the cytosol. 4-hydroxy-5-phenyltetrahydro-1,3-oxazin-2-one:NAD+ oxidoreductase (EC 1.1.1.1), encoded by 649758_._4_._peg_._1338 or 649758_._4_._peg_._1481 or 649758_._4_._peg_._1670 or 649758_._4_._peg_._1814 or 649758_._4_._peg_._483 or 649758_._4_._peg_._643.
- NADH + H+ + Aldophosphamide ⇌ NAD + Alcophosphamide in the cytosol. alcophosphamide:NAD+ oxidoreductase (EC 1.1.1.1), encoded by 649758_._4_._peg_._1338 or 649758_._4_._peg_._1481 or 649758_._4_._peg_._1670 or 649758_._4_._peg_._1814 or 649758_._4_._peg_._483 or 649758_._4_._peg_._643.
- NAD + 2-Phenyl-1,3-propanediol monocarbamate ⇌ NADH + H+ + 3-Carbamoyl-2-phenylpropionaldehyde in the cytosol. 2-phenyl-1,3-propanediol monocarbamate:NAD+ oxidoreductase (EC 1.1.1.1), encoded by 649758_._4_._peg_._1338 or 649758_._4_._peg_._1481 or 649758_._4_._peg_._1670 or 649758_._4_._peg_._1814 or 649758_._4_._peg_._483 or 649758_._4_._peg_._643.

Genes: 649758_._4_._peg_._1338, 649758_._4_._peg_._1481, 649758_._4_._peg_._1670, 649758_._4_._peg_._1814, 649758_._4_._peg_._483, 649758_._4_._peg_._643